Inositol phosphate metabolism in Listeria monocytogenes serotype 1/2a str. 99-6370
Subsystem of 1196179.3 (emmamglass/PATHGENN), a genome-scale metabolic model of Listeria monocytogenes serotype 1/2a str. 99-6370. It holds 11 reactions and 15 genes.
The model file names no subsystems; reactions are grouped by the subsystem or pathway that their identifiers have in BiGG, VMH, KEGG or MetaCyc, so a group may be only a fragment of its pathway.
Gene identifiers with a prefix, such as eat:EAT1b_2794, appear to be sequence matches in KEGG and can belong to other species.

1. 1D-myo-Inositol 1-phosphate phosphohydrolase, EC 3.1.3.25
   Inositol 1-phosphate + H2O -> L-Inositol + Phosphate  (cytosol)
   Genes: eat:EAT1b_2794 or lmn:LM5578_1149

2. 1D-myo-Inositol 4-phosphate phosphohydrolase, EC 3.1.3.25
   Inositol 4-phosphate + H2O -> Phosphate + L-Inositol  (cytosol)
   Genes: eat:EAT1b_2794 or lmn:LM5578_1149

3. scyllo-inositol:NADP+ oxidoreductase, EC 1.1.1.-, 1.1.1.371
   scyllo-Inositol + NADP <-> 2-Inosose + NADPH + H+  (cytosol)
   Genes: bco:Bcell_0482 or lmn:LM5578_2362 or liv:LIV_1702 or chit:FW415_06790

4. 2,4,6/3,5-Pentahydroxycyclohexanone hydro-lyase, EC 4.2.1.44
   2-Inosose -> DKDI + H2O  (cytosol)
   Genes: lha:LHA_0081 or eav:EH197_20120

5. Scyllo-Inositol:Nad+ Oxidoreductase, EC 1.1.1.-, 1.1.1.370
   scyllo-Inositol + NAD <-> NADH + H+ + 2-Inosose  (cytosol)
   Genes: bkw:BkAM31D_22510

6. 2,4,6/3,5-pentahydroxycyclohexanone 2-isomerase, EC 5.3.99.-, 5.3.99.11
   (2R,3R,4S,5S,6R)-2,3,4,5,6-pentahydroxycyclohexanone <-> 2-Inosose  (cytosol)
   Genes: bami:KSO_000740

7. 3D-(3,5/4)-Trihydroxycyclohexane-1,2-Dione Acylhydrolase (Decyclizing), EC 3.7.1.-, 3.7.1.22
   5-Deoxy glucuronic acid + H+ -> DKDI + H2O  (cytosol)
   Genes: lmn:LM5578_0420

8. ATP:5-dehydro-2-deoxy-D-gluconate 6-phosphotransferase, EC 2.7.1.92
   5-Dehydro-2-deoxy-D-gluconate + ATP <-> DKHP + ADP + H+  (cytosol)
   Genes: lmn:LM5578_0419

9. 2-Deoxy-5-Keto-D-Gluconic Acid 6-Phosphate Dihydroxyacetone Phosphate-Lyase, EC 4.1.2.29
   DKHP <-> Glycerone-phosphate + 3-Oxopropanoate  (cytosol)
   Genes: lmo:lmo2556

10. D-Chiro-Inositol:Nad+ Oxidoreductase, EC 1.1.1.18, 1.1.1.369
   (+)-chiro-inositol + NAD <-> (2R,3R,4S,5S,6R)-2,3,4,5,6-pentahydroxycyclohexanone + NADH + H+  (cytosol)
   Genes: rbz:B9057_15570

11. 5-Deoxy-Glucuranate Isomerase, EC 5.3.1.-
   5-Deoxy glucuronic acid <-> DKH  (cytosol)
   Genes: lmn:LM5578_0418

Genes: eat:EAT1b_2794, lmn:LM5578_1149, bco:Bcell_0482, lmn:LM5578_2362, liv:LIV_1702, chit:FW415_06790, lmn:LM5578_0420, lha:LHA_0081, eav:EH197_20120, bkw:BkAM31D_22510, lmn:LM5578_0419, rbz:B9057_15570, lmn:LM5578_0418, bami:KSO_000740, lmo:lmo2556